Terpenoid backbone biosynthesis in Bacillus sp. CAG:988
Subsystem of 1262708.0 (lanl/friendlyNets), a genome-scale metabolic model of Bacillus sp. CAG:988. It holds 12 reactions.
The model file names no subsystems; reactions are grouped by the subsystem or pathway that their identifiers have in BiGG, VMH, KEGG or MetaCyc, so a group may be only a fragment of its pathway.

1. 1-Deoxy-D-xylulose-5-phosphate isomeroreductase (rxn03958_c0), EC 1.1.1.267
   1-deoxy-D-xylulose5-phosphate + NADPH + H+ → 2-C-methyl-D-erythritol4-phosphate + NADP  (cytosol)

2. CTP: 2-C-Methyl-D-erythritol 4-phosphate cytidylyltransferase (rxn03907_c0), EC 2.7.7.60
   CTP + 2-C-methyl-D-erythritol4-phosphate → PPi + 4--cytidine5-diphospho-2-C-methyl-D-erythritol  (cytosol)

3. ATP:4-(Cytidine 5'-diphospho)-2-C-methyl-D-erythritol 2-phosphotransferase (rxn03908_c0), EC 2.7.1.148
   4--cytidine5-diphospho-2-C-methyl-D-erythritol + ATP → ADP + H+ + 2-phospho-4--cytidine5-diphospho-2-C-methyl-D-erythritol  (cytosol)

4. 2-Phospho-4-(cytidine 5'-diphospho)-2-C-methyl-D-erythritol CMP-lyase (cyclizing) (rxn03910_c0), EC 4.6.1.12
   2-phospho-4--cytidine5-diphospho-2-C-methyl-D-erythritol → CMP + 2-C-methyl-D-erythritol2-4-cyclodiphosphate  (cytosol)

5. (E)-4-hydroxy-3-methylbut-2-en-1-yl-diphosphate:oxidized ferredoxinoxidoreductase (hydrating) (rxn14070_c0), EC 1.17.7.1
   2 H+ + 2-C-methyl-D-erythritol2-4-cyclodiphosphate + 2 Reducedferredoxin → H2O + 1-Hydroxy-2-methyl-2-butenyl 4-diphosphate + 2 Oxidizedferredoxin  (cytosol)

6. 1-hydroxy-2-methyl-2-(E)-butenyl 4-diphosphate reductase (dmpp) (rxn08352_c0), EC 1.17.1.2
   NADH + H+ + 1-Hydroxy-2-methyl-2-butenyl 4-diphosphate → DMAPP + H2O + NAD  (cytosol)

7. Dimethylallyl-diphosphate:isopentenyl-diphosphate (rxn01213_c0), EC 2.5.1.1
   Isopentenyldiphosphate + DMAPP → Geranyldiphosphate + PPi + H+  (cytosol)

8. Geranyl-diphosphate:isopentenyl-diphosphate geranyltrans-transferase (rxn01466_c0), EC 2.5.1.10
   Isopentenyldiphosphate + Geranyldiphosphate → PPi + H+ + Farnesyldiphosphate  (cytosol)

9. (2E,6E)-farnesyl-diphosphate:isopentenyl-diphosphate farnesyltranstransferase (adding 4 isopentenyl units) (rxn16108_c0), EC 2.5.1.30
   4 Isopentenyldiphosphate + Farnesyldiphosphate → 4 PPi + 4 H+ + all-trans-Heptaprenyl diphosphate  (cytosol)

10. (R)-Mevalonate:NADP+ oxidoreductase (CoA acylating) (rxn01501_c0), EC 1.1.1.34
   HMG-CoA + 2 NADPH + 2 H+ → Mevalonic acid + 2 NADP + CoA  (cytosol)

11. isopentenyl phosphate kinase (rxn20839_c0), EC 2.7.4.-, 2.7.4.26
   ATP + H+ + Isopentenyl phosphate → ADP + Isopentenyldiphosphate  (cytosol)

12. (2E,6E)-farnesyl-diphosphate:isopentenyl-diphosphate cistransferase (adding 8 isopentenyl units) (rxn04308_c0), EC 2.5.1.31
   7 Isopentenyldiphosphate + trans,trans,cis-Geranylgeranyl diphosphate → 7 PPi + 7 H+ + Bactoprenyl diphosphate  (cytosol)